One subsystem of 1796616.0 (lanl/friendlyNets), a genome-scale metabolic model of Blautia pseudococcoides: 7 reactions and 11 genes.
The model file names no subsystems; reactions are grouped by the subsystem or pathway that their identifiers have in BiGG, VMH, KEGG or MetaCyc, so a group may be only a fragment of its pathway.

- NAD + Glycerate <-> Tartronate semialdehyde + NADH + H+ in the cytosol. (R)-Glycerate:NAD+ oxidoreductase (EC 1.1.1.60), encoded by QQQ92879.1 or QQQ94008.1.
- Hydroxypyruvate <-> Tartronate semialdehyde in the cytosol. hydroxypyruvate aldose-ketose-isomerase (EC 5.3.1.22), encoded by QQQ94322.1.
- NADP + Glycerate <-> NADPH + H+ + Tartronate semialdehyde in the cytosol. (R)-Glycerate:NADP+ oxidoreductase (EC 1.1.1.60), encoded by QQQ92879.1 or QQQ94008.1.
- Tartrate -> H2O + Oxaloacetate in the cytosol. (R,R)-tartrate hydro-lyase (oxaloacetate-forming) (EC 4.2.1.32), encoded by QQQ93686.1 or QQQ94830.1 or QQQ93687.1 or QQQ94831.1.
- 4-Hydroxy-2-oxoglutarate <-> Pyruvate + Glyoxalate in the cytosol. 4-hydroxy-2-oxoglutarate glyoxylate-lyase (pyruvate-forming) (EC 4.1.3.16, 4.1.3.42), encoded by QQQ92324.1 and QQQ92324.1.
- NAD + Formate -> NADH + CO2 in the cytosol. Formate:NAD+ oxidoreductase (EC 1.17.1.9, 1.2.1.2), encoded by QQQ92644.1.
- 2-Phosphoglycolate + H2O -> Glycolate + Phosphate in the cytosol. 2-Phosphoglycolate phosphohydrolase (EC 3.1.3.18), encoded by QQQ93631.1 or QQQ92672.1.

Subsystem: Glyoxylate and dicarboxylate metabolism